One subsystem of Bifidobacterium longum infantis ATCC 15697 (SysBioengLab/iLR578), a genome-scale metabolic model of Bifidobacterium longum subsp. infantis: 9 reactions and 2 genes.

1. arabinotriose arabinosidase, EC 3.2.1.55
   Arabinotriose + 2 H2O → 3 L-arabinose  (extracellular space)
   Genes: Blon_1989

2. Inulin degradation by beta-2->1-fructanase
   29 H2O + Chicory inulin, 30 monosaccharide units (29 fru, 1 glc) on average → 29 D-Fructose + D-glucose  (cytosol)

3. Beta-2-1 fructan degradation, extracellular, EC 3.2.1.65
   2 H2O + Kestose (2 fru, 1 glc inulin-type fructo-oligosaccharide) → 2 D-Fructose + D-glucose  (extracellular space)

4. Beta-2-1 fructan degradation, extracellular, EC 3.2.1.65
   4 H2O + Kestopentaose (4 fru, 1 glc inulin-type fructo-oligosaccharide) → 4 D-Fructose + D-glucose  (extracellular space)

5. Beta-2-1 fructan degradation, extracellular, EC 3.2.1.65
   3 H2O + Kestotetraose (3 fru, 1 glc inulin-type fructo-oligosaccharide) → 3 D-Fructose + D-glucose  (extracellular space)

6. Alpha-galactosidase (EC 3.2.1.22)
   H2O + mannotriose (beta-1,4) ⇌ D-Galactose + Melibiose  (cytosol)
   Genes: Blon_2460

7. a-galactosidase (stachyose), EC 3.2.1.22
   H2O + Stachyose ⇌ D-Galactose + Raffinose  (cytosol)
   Genes: Blon_2460

8. Raffinose galactohydrolase, EC 3.2.1.22
   H2O + Raffinose → D-Galactose + Sucrose  (cytosol)
   Genes: Blon_2460
   KEGG R01103, R06070

9. a-galactosidase (melibiose), EC 3.2.1.22
   H2O + Melibiose → D-Galactose + D-glucose  (cytosol)
   Genes: Blon_2460

Genes: Blon_1989, Blon_2460

Subsystem: Plant polysaccharide degradation